One subsystem of AGORA2 Escherichia coli TT12B, a genome-scale metabolic model of Escherichia coli TT12B, version 2.01: 18 reactions and 9 genes.

- L-alanyl-L-aspartate + Water <=> L-alanine + L-aspartate in the cytosol. Hydrolysis of L-alanyl-L-aspartate (EC 3.4.11.23), encoded by BC50_RS22650 or BC50_RS00115 or BC50_RS09450 or BC50_RS18520 or BC50_RS22140 or (BC50_RS27945 or BC50_RS27950) or BC50_RS08800 or (BC50_RS27945 or BC50_RS27950 or BC50_RS23835). MetaNetX MNXR63966.
- L-alanyl-L-glutamine + Water <=> L-alanine + L-glutamine in the cytosol. Hydrolysis of L-alanyl-L-glutamine (EC 3.4.11.23), encoded by BC50_RS22650 or BC50_RS00115 or BC50_RS09450 or BC50_RS18520 or BC50_RS22140 or (BC50_RS27950 or BC50_RS27945) or BC50_RS08800 or (BC50_RS27950 or BC50_RS23835 or BC50_RS27945). MetaNetX MNXR63967.
- L-alanyl-L-glutamate + Water <=> L-alanine + L-glutamate in the cytosol. Hydrolysis of L-alanyl-L-glutamate (EC 3.4.11.23), encoded by BC50_RS22650 or BC50_RS00115 or BC50_RS09450 or BC50_RS18520 or BC50_RS22140 or (BC50_RS27950 or BC50_RS27945) or BC50_RS08800 or (BC50_RS27950 or BC50_RS27945 or BC50_RS23835). MetaNetX MNXR46338.
- L-alanylglycine + Water <=> L-alanine + Glycine in the cytosol. Hydrolysis of L-alanylglycine (EC 3.4.11.23), encoded by BC50_RS22650 or BC50_RS00115 or BC50_RS09450 or BC50_RS18520 or BC50_RS22140 or (BC50_RS27950 or BC50_RS27945) or BC50_RS08800 or (BC50_RS27950 or BC50_RS27945 or BC50_RS23835). MetaNetX MNXR63968.
- L-alanyl-L-histidine + Water <=> L-alanine + L-histidine in the cytosol. Hydrolysis of L-alanyl-L-histidine (EC 3.4.11.23), encoded by BC50_RS22650 or BC50_RS00115 or BC50_RS09450 or BC50_RS18520 or BC50_RS22140 or (BC50_RS27945 or BC50_RS27950) or BC50_RS08800 or (BC50_RS27950 or BC50_RS23835 or BC50_RS27945). MetaNetX MNXR63969.
- L-alanyl-L-leucine + Water <=> L-alanine + L-leucine in the cytosol. Hydrolysis of L-alanyl-L-leucine (EC 3.4.11.23), encoded by BC50_RS22650 or BC50_RS00115 or BC50_RS09450 or BC50_RS18520 or BC50_RS22140 or (BC50_RS27945 or BC50_RS27950) or BC50_RS08800 or (BC50_RS27945 or BC50_RS27950 or BC50_RS23835). MetaNetX MNXR14387.
- L-alanyl-L-threonine + Water <=> L-alanine + L-threonine in the cytosol. Hydrolysis of L-alanyl-L-threonine (EC 3.4.11.23), encoded by BC50_RS22650 or BC50_RS00115 or BC50_RS09450 or BC50_RS18520 or BC50_RS22140 or (BC50_RS27945 or BC50_RS27950) or BC50_RS08800 or (BC50_RS27950 or BC50_RS23835 or BC50_RS27945). MetaNetX MNXR80879.
- Water + L-methionyl-L-alanine <=> L-alanine + L-methionine in the cytosol. Hydrolysis of L-methionyl-L-alanine (EC 3.4.11.23), encoded by BC50_RS22650 or BC50_RS00115 or BC50_RS09450 or BC50_RS18520 or BC50_RS22140 or (BC50_RS27950 or BC50_RS27945) or BC50_RS08800 or (BC50_RS23835 or BC50_RS27950 or BC50_RS27945). MetaNetX MNXR80876.
- Glycyl-L-methionine + Water <=> Glycine + L-methionine in the cytosol. Hydrolysis of Glycyl-L-methionine (EC 3.4.11.23), encoded by BC50_RS22650 or BC50_RS00115 or BC50_RS09450 or BC50_RS18520 or BC50_RS22140 or (BC50_RS27945 or BC50_RS27950) or BC50_RS08800 or (BC50_RS27945 or BC50_RS27950 or BC50_RS23835). MetaNetX MNXR63965.
- Glycyl-L-asparagine + Water <=> L-asparagine + Glycine in the cytosol. Hydrolysis of Glycyl-L-asparagine (EC 3.4.11.23), encoded by BC50_RS22650 or BC50_RS00115 or BC50_RS09450 or BC50_RS18520 or BC50_RS22140 or (BC50_RS27945 or BC50_RS27950) or BC50_RS08800 or (BC50_RS27945 or BC50_RS27950 or BC50_RS23835). MetaNetX MNXR63971.
- Glycyl-L-aspartate + Water <=> L-aspartate + Glycine in the cytosol. Hydrolysis of Glycyl-L-aspartate (EC 3.4.11.23), encoded by BC50_RS22650 or BC50_RS00115 or BC50_RS09450 or BC50_RS18520 or BC50_RS22140 or (BC50_RS27950 or BC50_RS27945) or BC50_RS08800 or (BC50_RS27945 or BC50_RS27950 or BC50_RS23835). MetaNetX MNXR63975.
- Glycyl-L-glutamine + Water <=> L-glutamine + Glycine in the cytosol. Hydrolysis of Glycyl-L-glutamine (EC 3.4.11.23), encoded by BC50_RS22650 or BC50_RS00115 or BC50_RS09450 or BC50_RS18520 or BC50_RS22140 or (BC50_RS27945 or BC50_RS27950) or BC50_RS08800 or (BC50_RS27945 or BC50_RS27950 or BC50_RS23835). MetaNetX MNXR63972.
- Glycyl-L-glutamate + Water <=> L-glutamate + Glycine in the cytosol. Hydrolysis of Glycyl-L-glutamate (EC 3.4.11.23), encoded by BC50_RS22650 or BC50_RS00115 or BC50_RS09450 or BC50_RS18520 or BC50_RS22140 or (BC50_RS27945 or BC50_RS27950) or BC50_RS08800 or (BC50_RS27950 or BC50_RS23835 or BC50_RS27945). MetaNetX MNXR63973.
- Glycylleucine + Water <=> Glycine + L-leucine in the cytosol. Hydrolysis of Glycylleucine (EC 3.4.11.2), encoded by BC50_RS22650 or BC50_RS00115 or BC50_RS09450 or BC50_RS18520 or BC50_RS22140 or (BC50_RS27945 or BC50_RS27950) or BC50_RS08800 or (BC50_RS27950 or BC50_RS23835 or BC50_RS27945). MetaNetX MNXR100349.
- Glycylphenylalanine + Water <=> Glycine + L-phenylalanine in the cytosol. Hydrolysis of Glycylphenylalanine (EC 3.4.11.2), encoded by BC50_RS22650 or BC50_RS00115 or BC50_RS09450 or BC50_RS18520 or BC50_RS22140 or (BC50_RS27950 or BC50_RS27945) or BC50_RS08800 or (BC50_RS23835 or BC50_RS27950 or BC50_RS27945). MetaNetX MNXR100357.
- Glycylproline + Water <=> Glycine + L-proline in the cytosol. Hydrolysis of Prolylglycine (EC 3.4.13.18), encoded by BC50_RS22650 or BC50_RS00115 or BC50_RS09450 or BC50_RS18520 or BC50_RS22140 or (BC50_RS27945 or BC50_RS27950) or BC50_RS08800 or (BC50_RS27945 or BC50_RS27950 or BC50_RS23835). MetaNetX MNXR100360.
- Glycyl-L-tyrosine + Water <=> Glycine + L-tyrosine in the cytosol. Hydrolysis of Glycyl-L-tyrosine (EC 3.4.11.23), encoded by BC50_RS22650 or BC50_RS00115 or BC50_RS09450 or BC50_RS18520 or BC50_RS22140 or (BC50_RS27950 or BC50_RS27945) or BC50_RS08800 or (BC50_RS27945 or BC50_RS27950 or BC50_RS23835). MetaNetX MNXR29607.
- Gly-Cys + Water => L-cysteine + Glycine in the cytosol. Gly-Cys aminopeptidase, encoded by BC50_RS22650 or BC50_RS00115 or BC50_RS09450 or BC50_RS18520 or BC50_RS22140 or (BC50_RS27945 or BC50_RS27950) or BC50_RS08800 or (BC50_RS27945 or BC50_RS27950 or BC50_RS23835). MetaNetX MNXR29604.

Genes: BC50_RS22650, BC50_RS00115, BC50_RS09450, BC50_RS18520, BC50_RS22140, BC50_RS27945, BC50_RS27950, BC50_RS08800, BC50_RS23835

Subsystem: Peptide metabolism